1310.8 (emmamglass/PATHGENN): Fatty Acid Degradation
Organism: Streptococcus sobrinus
3 reactions and 7 genes.
The model file names no subsystems; reactions are grouped by the subsystem or pathway that their identifiers have in BiGG, VMH, KEGG or MetaCyc, so a group may be only a fragment of its pathway.
The model names genes by KEGG entries, such as esi:Exig_1536. These are probably homologs, not this organism's own genes.

- 1-Alcohol + NAD <=> RCHO + NADH + H+ in the cytosol. primary_alcohol:NAD+ oxidoreductase (EC 1.1.1.1, 1.1.1.71), encoded by esi:Exig_1536 or ssob:DK181_09385 or smu:SMU_1867c or lpt:zj316_0295 or sca:SCA_2269.
- H2O + NAD + RCHO <=> Fatty acid + NADH + 2 H+ in the cytosol. Aldehyde:NAD+ oxidoreductase (EC 1.2.1.3, 1.2.1.5), encoded by sld:T261_0279.
- Crotonyl-CoA + H2O <=> (S)-3-Hydroxybutyryl-CoA in the cytosol. Probable Enoyl-Coa Hydratase/Isomerase (EC 4.2.1.-, 4.2.1.17, 4.2.1.55), encoded by dex:HWD60_13890.

Genes: esi:Exig_1536, ssob:DK181_09385, smu:SMU_1867c, lpt:zj316_0295, sca:SCA_2269, sld:T261_0279, dex:HWD60_13890